1334_or_mb1_mdr_rdr_dp_mb2_lib_bz_fix (JorgeAEP/JorgeEspejel_MasterThesis): Glutamate metabolism
Organism: an organism or community that the file does not name
7 reactions and 14 genes.
The model file names no subsystems; reactions are grouped by the subsystem or pathway that their identifiers have in BiGG, VMH, KEGG or MetaCyc, so a group may be only a fragment of its pathway.

- N-Acetyl-D-glucosamine 1-phosphate + H+ + UTP ⇌ Diphosphate + UDP-N-acetyl-D-galactosamine in the cytosol. UDP N acetylglucosamine diphosphorylase (EC 2.7.7.23), no gene assigned.
- ATP + L-Glutamate + Ammonium → ADP + L-Glutamine + H+ + Phosphate in the cytosol. Glutamine synthetase (EC 6.3.1.2), encoded by BIPGIN_04007 or BIPGIN_04166 or BIPGIN_04552 or BIPGIN_04557.
- L-Glutamine + H2O → L-Glutamate + Ammonium in the cytosol. Glutaminase (EC 1.4.1.13, 1.4.7.1, 3.5.1.2, 3.5.1.38, 4.3.3.6, 6.3.4.2, 6.3.5.2, 6.3.5.4, 6.3.5.5), encoded by BIPGIN_01804 or BIPGIN_01894 or BIPGIN_02231.
- L-Glutamate + H2O + NAD+ ⇌ 2-Oxoglutarate + H+ + NADH + Ammonium in the cytosol. Glutamate dehydrogenase  NAD (EC 1.4.1.2, 1.4.1.3, 1.4.1.4), encoded by BIPGIN_03135.
- L-Glutamate + H2O + NADP+ ⇌ 2-Oxoglutarate + H+ + NADPH + Ammonium in the cytosol. Glutamate dehydrogenase (NADP) (EC 1.4.1.13, 1.4.1.3, 1.4.1.4), encoded by BIPGIN_02283.
- 2-Oxoglutarate + L-Glutamine + H+ + NADH → 2 L-Glutamate + NAD+ in the cytosol. Glutamate synthase  NADH2 (EC 1.4.1.14), encoded by BIPGIN_03497 or BIPGIN_04146.
- 2-Oxoglutarate + L-Glutamine + H+ + NADPH → 2 L-Glutamate + NADP+ in the cytosol. Glutamate synthase (NADPH) (EC 1.4.1.13), encoded by BIPGIN_02273 or BIPGIN_03497 or (BIPGIN_04451 and BIPGIN_04452).